SRR9220757.asm1 (Gibbons-Lab/2021_microbiome_course_data): Carbohydrate Metabolism
Organism: an organism or community that the file does not name
13 reactions and 12 genes.
The model file names no subsystems; reactions are grouped by the subsystem or pathway that their identifiers have in BiGG, VMH, KEGG or MetaCyc, so a group may be only a fragment of its pathway.

1. 6-phospho-beta-galactosidase (6PGALSZ_1)
   H2O + Lactose-6-phosphate ⇌ D-Galactose 6-phosphate + Beta-D-Glucose  (cytosol)
   Genes: k141_52_45

2. ATP D-glucose 6-phosphotransferase (GLCBPP)
   ATP + Beta-D-Glucose → ADP + Beta D glucose 6 phosphate + H+  (cytosol)
   Genes: k141_55_84

3. Alpha-D-Glucose 1-epimerase (GLCE)
   D-Glucose ⇌ Beta-D-Glucose  (cytosol)
   Genes: k141_44_41

4. Arbutin 6-phosphate glucohydrolase (AB6PGH_1)
   Arbutin 6-phosphate + H2O → Beta D glucose 6 phosphate + Hydroquinone  (cytosol)
   Genes: k141_52_186

5. Acetolactate decarboxylase (ACLDC), EC 4.1.1.5
   (S)-2-Acetolactate + H+ → R Acetoin + CO2  (cytosol)
   Genes: k141_52_24
   Rhea 21580, 21581; KEGG R02948; MetaNetX MNXR95270

6. N-acetyl-D-mannosamine kinase (AMANK_1)
   N-Acetyl-D-mannosamine + ATP → N-Acetyl-D-mannosamine 6-phosphate + ADP + H+  (cytosol)
   Genes: k141_25_9

7. Gluconokinase (GNK_1)
   ATP + D-Gluconate → 6-Phospho-D-gluconate + ADP + H+  (cytosol)
   Genes: k141_10_27

8. Hexokinase (D-glucose:ATP) (HEX1_1)
   ATP + D-Glucose → ADP + D-Glucose 6-phosphate + H+  (cytosol)
   Genes: k141_55_84

9. Hexokinase (D-fructose:ATP) (HEX7_1)
   ATP + D-Fructose → ADP + D-Fructose 6-phosphate + H+  (cytosol)
   Genes: k141_58_185

10. NAD synthase (nh3) (NADS1_1)
   ATP + Deamino-NAD+ + Ammonium → AMP + NAD+ + Diphosphate + H+  (cytosol)
   Genes: k141_58_199

11. Phosphoglycolate phosphatase (PGLYCP_1)
   2-Phosphoglycolate + H2O → Glycolate + Phosphate  (cytosol)
   Genes: k141_36_8

12. Ribokinase reversible (RBK2)
   ATP + D-Ribose → ADP + Alpha-D-Ribose 5-phosphate + H+  (cytosol)
   Genes: k141_58_185

13. Tagatose-6-phosphate kinase (T6PK)
   ATP + D-Tagatose 6-phosphate → ADP + D-Tagatose 1,6-biphosphate + H+  (cytosol)
   Genes: k141_58_123 and k141_58_124

Genes: k141_52_45, k141_52_186, k141_52_24, k141_25_9, k141_55_84, k141_44_41, k141_10_27, k141_58_185, k141_58_199, k141_36_8, k141_58_123, k141_58_124